fatty acid beta-oxidation (peroxisome, yeast) in an organism or community that the file does not name
Subsystem of C_acetobutylicum (DriesClose/Validation-PaRMMoSaHN), a genome-scale metabolic model of an organism or community that the file does not name. It holds 19 reactions and 2 genes.

- CoA + 3-Oxoadipyl-CoA => Acetyl-CoA + Succinyl-CoA in the cytosol. Succinyl-CoA:acetyl-CoA C-acyltransferase (EC 2.3.1.9, 2.3.1.16), encoded by BCPNCO_14705 or BCPNCO_19510. KEGG R00829; MetaNetX MNXR94967.
- Acetyl-CoA + Propionyl-CoA <=> CoA + 2-Methylacetoacetyl-CoA in the cytosol. acetyl-CoA:propanoyl-CoA 2-C-acetyltransferase (EC 2.3.1.9, 2.3.1.16), encoded by BCPNCO_14705 or BCPNCO_19510. KEGG R00927; MetaNetX MNXR95195.
- Acetyl-CoA + Butyryl-CoA <=> CoA + 3-Oxohexanoyl-CoA in the cytosol. butanoyl-CoA:acetyl-CoA C-butanoyltransferase (EC 2.3.1.9, 2.3.1.16), encoded by BCPNCO_14705 or BCPNCO_19510. KEGG R01177; MetaNetX MNXR95196.
- Acetyl-CoA + Octanoyl-CoA <=> CoA + 3-Oxodecanoyl-CoA in the cytosol. Octanoyl-CoA:acetyl-CoA C-acyltransferase (EC 2.3.1.9, 2.3.1.16), encoded by BCPNCO_14705 or BCPNCO_19510. KEGG R03778; MetaNetX MNXR95198.
- Acetyl-CoA + Myristoyl-CoA <=> CoA + 3-Oxopalmitoyl-CoA in the cytosol. myristoyl-CoA:acetylCoA C-myristoyltransferase (EC 2.3.1.9, 2.3.1.16), encoded by BCPNCO_14705 or BCPNCO_19510. KEGG R03991; MetaNetX MNXR95203.
- Acetyl-CoA + Decanoyl-CoA <=> CoA + 3-Oxododecanoyl-CoA in the cytosol. Decanoyl-CoA:acetyl-CoA C-acyltransferase (EC 2.3.1.9, 2.3.1.16), encoded by BCPNCO_14705 or BCPNCO_19510. KEGG R04742; MetaNetX MNXR95200.
- Acetyl-CoA + Hexanoyl-CoA <=> CoA + 3-Oxooctanoyl-CoA in the cytosol. Hexanoyl-CoA:acetyl-CoA C-acyltransferase (EC 2.3.1.9, 2.3.1.16), encoded by BCPNCO_14705 or BCPNCO_19510. KEGG R04747; MetaNetX MNXR109092.
- CoA + Benzoyl acetyl-CoA <=> H+ + Acetyl-CoA + Benzoyl-CoA in the cytosol. rxn03796 (EC 2.3.1.9, 2.3.1.16), encoded by BCPNCO_14705 or BCPNCO_19510. KEGG R05506; MetaNetX MNXR109642.
- Acetyl-CoA + Acyl-CoA <=> CoA + 3-Oxoacyl-CoA in the cytosol. Acyl-CoA:acetyl-CoA C-acyltransferase (EC 2.3.1.9, 2.3.1.16), encoded by BCPNCO_14705 or BCPNCO_19510. KEGG R00391; MetaNetX MNXR100928.
- Acetyl-CoA + Lauroyl-CoA <=> CoA + 3-Oxotetradecanoyl-CoA in the cytosol. Lauroyl-CoA:acetyl-CoA C-acyltransferase (EC 2.3.1.9, 2.3.1.16), encoded by BCPNCO_14705 or BCPNCO_19510. KEGG R03858; MetaNetX MNXR95201.
- Acetyl-CoA + OPC6-CoA <=> CoA + 3-Oxo-OPC8-CoA in the cytosol. rxn07681 (EC 2.3.1.9, 2.3.1.16), encoded by BCPNCO_14705 or BCPNCO_19510. KEGG R07891; MetaNetX MNXR111474.
- Acetyl-CoA + OPC4-CoA <=> CoA + 3-Oxo-OPC6-CoA in the cytosol. rxn07685 (EC 2.3.1.9, 2.3.1.16), encoded by BCPNCO_14705 or BCPNCO_19510. KEGG R07895; MetaNetX MNXR111478.
- Acetyl-CoA + (+)-7-Isojasmonic acid CoA <=> CoA + 3-Oxo-OPC4-CoA in the cytosol. rxn07689 (EC 2.3.1.9, 2.3.1.16), encoded by BCPNCO_14705 or BCPNCO_19510. KEGG R07899; MetaNetX MNXR111482.
- Acetyl-CoA + (4Z,7Z,10Z,13Z,16Z,19Z)-Docosahexaenoyl-CoA <=> CoA + (6Z,9Z,12Z,15Z,18Z,21Z)-3-Oxotetracosahexa-6,9,12,15,18,21-enoyl-CoA in the cytosol. rxn07727 (EC 2.3.1.9, 2.3.1.16), encoded by BCPNCO_14705 or BCPNCO_19510. KEGG R07937; MetaNetX MNXR111520.
- Acetyl-CoA + (4Z,7Z,10Z,13Z,16Z)-Docosapentaenoyl-CoA <=> CoA + (6Z,9Z,12Z,15Z,18Z)-3-Oxotetracosapenta-6,9,12,15,18-enoyl-CoA in the cytosol. rxn07743 (EC 2.3.1.9, 2.3.1.16), encoded by BCPNCO_14705 or BCPNCO_19510. KEGG R07953; MetaNetX MNXR111536.
- CoA + 7-Methyl-3-oxo-6-octenoyl-CoA <=> Acetyl-CoA + 5-Methylhex-4-enoyl-CoA in the cytosol. 7-methyl-3-oxo-6-octenoyl-CoA:acetyl-CoA C-acyltransferase (EC 2.3.1.9, 2.3.1.16), encoded by BCPNCO_14705 or BCPNCO_19510. KEGG R08091; MetaNetX MNXR111670.
- CoA + 5-Methyl-3-oxo-4-hexenoyl-CoA <=> H+ + Acetyl-CoA + Dimethylacryloyl-CoA in the cytosol. 3-methylcrotonyl-CoA:acetyl-CoA C-acyltransferase (EC 2.3.1.9, 2.3.1.16), encoded by BCPNCO_14705 or BCPNCO_19510. KEGG R08095; MetaNetX MNXR111674.
- CoA + 3alpha,7alpha-Dihydroxy-5beta-24-oxocholestanoyl-CoA => Propionyl-CoA + Chenodeoxyglycocholoyl-CoA in the cytosol. acetyl-CoA C-acyltransferase, putative / 3-ketoacyl-CoA thiolase, putative (EC 2.3.1.9, 2.3.1.16), encoded by BCPNCO_14705 or BCPNCO_19510.
- CoA + 3-Oxostearoyl-CoA => H+ + Acetyl-CoA + Palmitoyl-CoA in the cytosol. 3-ketoacyl-CoA thiolase (EC 2.3.1.9, 2.3.1.16), encoded by BCPNCO_14705 or BCPNCO_19510.

Genes: BCPNCO_14705, BCPNCO_19510